One subsystem of 1496.3068.PATRIC.KEGGprot.bhi (csbl/cdifficile_diet_interactions), a genome-scale metabolic model of an organism or community that the file does not name: 6 reactions and 17 genes.
The model file names no subsystems; reactions are grouped by the subsystem or pathway that their identifiers have in BiGG, VMH, KEGG or MetaCyc, so a group may be only a fragment of its pathway.
Identifiers like plw:D5F53_09795 are KEGG genes, often of other species, which seem to stand in for this genome's matching genes.

reaction | equation | compartment | EC | gene rule | PMID
Hexokinase | D-Glucose + ATP <-> D-glucose-6-phosphate + ADP + H+ | cytosol | 2.7.1.1, 2.7.1.2 | plw:D5F53_09795 or bce:BC0441 or vil:CFK37_10350 or cdf:CD630_24590 or mfla:GO485_10425 or pnr:AT302_01195 or myl:C3E77_01360 or aqt:FN924_15425 | -
myo-Inositol:NAD+ 2-oxidoreductase | L-Inositol + NAD <-> 2-Inosose + NADH + H+ | cytosol | 1.1.1.18 | str:Sterm_4008 or phy:AJ81_08215 | -
Dttp:Alpha-D-Glucose-1-Phosphate Thymidylyltransferase | Glucose-1-phosphate + TTP <-> PPi + dTDPglucose | cytosol | 2.7.7.24 | cdc:CD196_0237 | -
Dtdp-Glucose 4,6-Dehydratase | dTDPglucose -> dTDP-4-oxo-6-deoxy-D-glucose + H2O | cytosol | 4.2.1.46 | cdc:CD196_0239 or arf:AR1Y2_3463 or fus:HMPREF0409_01004 | -
dTDP-4-dehydro-6-deoxy-D-glucose 3,5-epimerase | dTDP-4-oxo-6-deoxy-D-glucose <-> dTDP-4-oxo-L-rhamnose | cytosol | 5.1.3.13 | csep:CP523_10995 or cdc:CD196_0238 | -
Dtdp-4-Dehydrorhamnose Reductase | dTDP-4-oxo-L-rhamnose + NADPH + H+ <-> dTDP-rhamnose + NADP | cytosol | 1.1.1.133 | cdc:CD196_0236 | -

Subsystem: Streptomycin biosynthesis